tetrahydrofolate biosynthesis in an organism or community that the file does not name
Subsystem of filtered-Reactions.tbl (DriesClose/Validation-PaRMMoSaHN), a genome-scale metabolic model of an organism or community that the file does not name. It holds 8 reactions and 2 genes.

1. 10-Formyltetrahydrofolate:L-glutamate ligase (ADP-forming) (rxn01210_c0), EC 6.3.2.12
   ATP + L-Glutamate + 10-Formyltetrahydrofolate => Phosphate + H+ + ADP + 10-Formyl-THF-L-glutamate  (cytosol)
   Genes: MAHDIM_06590

2. 7,8-dihydropteroate:L-glutamate ligase (ADP-forming) (rxn01603_c0), EC 6.3.2.12
   ATP + L-Glutamate + Dihydropteroate => Phosphate + H+ + ADP + Dihydrofolate  (cytosol)
   Genes: MAHDIM_06590

3. 5,6,7,8-Tetrahydrofolate:NAD+ oxidoreductase (rxn00684_c0), EC 1.5.1.3, 1.5.1.4
   NAD + Tetrahydrofolate <=> H+ + NADH + Dihydrofolate  (cytosol)
   Genes: MAHDIM_06550

4. 5,6,7,8-Tetrahydrofolate:NADP+ oxidoreductase (rxn00686_c0), EC 1.5.1.3, 1.5.1.4
   NADP + Tetrahydrofolate <=> H+ + NADPH + Dihydrofolate  (cytosol)
   Genes: MAHDIM_06550

5. Dihydrofolate:NAD+ oxidoreductase (rxn01601_c0), EC 1.5.1.3, 1.5.1.4
   NAD + Dihydrofolate <=> H+ + NADH + Folate  (cytosol)
   Genes: MAHDIM_06550

6. Dihydrofolate:NADP+ oxidoreductase (rxn01602_c0), EC 1.5.1.3, 1.5.1.4
   H+ + NADPH + Folate => NADP + Dihydrofolate  (cytosol)
   Genes: MAHDIM_06550

7. 5,6,7,8-tetrahydrofolate:NADP+ oxidoreductase (rxn12649_c0), EC 1.5.1.3, 1.5.1.4
   2 H+ + 2 NADPH + Folate => 2 NADP + Tetrahydrofolate  (cytosol)
   Genes: MAHDIM_06550

8. 5,6,7,8-Tetrahydrofolate:NAD+ oxidoreductase (rxn14120_c0), EC 1.5.1.3, 1.5.1.4
   2 H+ + 2 NADH + Folate => 2 NAD + Tetrahydrofolate  (cytosol)
   Genes: MAHDIM_06550